Oxidative Phosphorylation in an organism or community that the file does not name
Subsystem of SRR9220722.asm1 (Gibbons-Lab/2021_microbiome_course_data), a genome-scale metabolic model of an organism or community that the file does not name. It holds 60 reactions and 118 genes.
The model file names no subsystems; reactions are grouped by the subsystem or pathway that their identifiers have in BiGG, VMH, KEGG or MetaCyc, so a group may be only a fragment of its pathway.

- ADP [cytosol] + 4 H+ [periplasm] + Phosphate [cytosol] <-> ATP [cytosol] + H2O [cytosol] + 3 H+ [cytosol]. ATP synthase (four protons for one ATP) (periplasm) (EC 3.6.3.14), encoded by (k141_122_66 and k141_122_67 and k141_122_68 and k141_122_69 and k141_122_70 and k141_122_71 and k141_122_72 and k141_122_73) or (k141_122_66 and k141_122_67 and k141_122_68 and k141_122_69 and k141_122_70 and k141_122_71 and k141_122_72 and k141_122_73 and k141_122_74).
- ATP [cytosol] + Calcium [extracellular space] + H2O [cytosol] -> ADP [cytosol] + Calcium [cytosol] + H+ [cytosol] + Phosphate [cytosol]. Calcium transport via ABC system (EC 3.6.3.8), encoded by k141_47_31.
- 2 Ferrocytochrome c C42H53FeN8O6S2 + 0.5 O2 -> 2 Ferricytochrome c C42H52FeN8O6S2 + H2O in the cytosol. CYO1b, encoded by k141_105_62 and k141_105_63.
- 2 H+ [cytosol] + 0.5 O2 [cytosol] + Ubiquinol-8 [cytosol] -> H2O [cytosol] + 2 H+ [extracellular space] + Ubiquinone-8 [cytosol]. Cytochrome oxidase bd (ubiquinol-8: 2 protons), encoded by k141_57_66 or (k141_229_91 and k141_57_66) or (k141_105_61 and k141_105_62 and k141_105_63 and k141_105_64 and k141_105_65 and k141_177_90 and k141_57_66) or (k141_105_61 and k141_105_62 and k141_105_63 and k141_105_64 and k141_105_65 and k141_57_66 and k141_57_67).
- 2 H+ [cytosol] + 0.5 O2 [cytosol] + Ubiquinol-8 [cytosol] -> H2O [cytosol] + 2 H+ [periplasm] + Ubiquinone-8 [cytosol]. Cytochrome oxidase bd (ubiquinol-8: 2 protons) (periplasm), encoded by (k141_177_89 and k141_177_90) or (k141_57_66 and k141_57_67) or (k141_57_65 and k141_57_66 and k141_57_67).
- 4 H+ [cytosol] + 0.5 O2 [cytosol] + Ubiquinol-8 [cytosol] -> H2O [cytosol] + 4 H+ [periplasm] + Ubiquinone-8 [cytosol]. Cytochrome oxidase bo3 (ubiquinol-8: 4 protons) (periplasm), encoded by k141_105_61 and k141_105_62 and k141_105_63 and k141_105_64.
- 2 Ferrocytochrome c C42H53FeN8O6S2 [cytosol] + 2 H+ [cytosol] + 0.5 O2 [cytosol] -> 2 Ferricytochrome c C42H52FeN8O6S2 [cytosol] + H2O [cytosol] + 2 H+ [periplasm]. Cytochrome c oxidase aa3  2 protons1 electron    periplasm, encoded by k141_105_62 and k141_105_63.
- Formate [periplasm] + 2 H+ [cytosol] + Ubiquinone-8 [cytosol] -> CO2 [periplasm] + H+ [periplasm] + Ubiquinol-8 [cytosol]. Formate dehydrogenase (quinone-8) (periplasm), encoded by (k141_172_23 and k141_172_24) or (k141_172_23 and k141_172_24 and k141_172_25) or (k141_172_23 and k141_172_24 and k141_36_22) or (k141_36_20 and k141_36_21 and k141_36_22).
- Formate [periplasm] + 2 H+ [cytosol] + Ubiquinone-8 [cytosol] -> CO2 [cytosol] + H+ [periplasm] + Ubiquinol-8 [cytosol]. Formate dehydrogenase (quinone-8) (periplasm) (EC 1.2.2.1), encoded by (k141_172_23 and k141_172_24 and k141_172_25) or (k141_36_20 and k141_36_21 and k141_36_22).
- Glycerol 3-phosphate + Ubiquinone-8 -> Dihydroxyacetone phosphate + Ubiquinol-8 in the cytosol. Glycerol-3-phosphate dehydrogenase (ubiquinone-8), encoded by k141_59_131 or (k141_222_5 and k141_222_6) or (k141_222_5 and k141_222_6 and k141_222_7).
- D-Glucose [periplasm] + H2O [periplasm] + Ubiquinone-8 [cytosol] -> D-Gluconate [periplasm] + H+ [periplasm] + Ubiquinol-8 [cytosol]. Glucose dehydrogenase (ubiquinone-8 as acceptor) (periplasm), encoded by k141_169_287 or k141_229_38.
- Hydrogen [cytosol] + 2 H+ [cytosol] + Ubiquinone-8 [cytosol] -> 2 H+ [periplasm] + Ubiquinol-8 [cytosol]. Hydrogenase (ubiquinone-8: 2 protons) (periplasm), encoded by (k141_156_66 and k141_156_69) or (k141_177_95 and k141_177_96) or (k141_177_94 and k141_177_95 and k141_177_96) or (k141_156_66 and k141_156_67 and k141_156_68 and k141_156_69) or (k141_159_21 and k141_96_276 and k141_96_277 and k141_96_278 and k141_96_280 and k141_96_281) or (k141_96_276 and k141_96_277 and k141_96_278 and k141_96_279 and k141_96_280 and k141_96_281).
- D-Lactate + Ubiquinone-8 -> Pyruvate + Ubiquinol-8 in the cytosol. D-lactate dehydrogenase, encoded by k141_222_116 or (k141_156_43 and k141_156_44 and k141_156_45).
- H2O + Pyruvate + Ubiquinone-8 -> Acetate + CO2 + Ubiquinol-8 in the cytosol. Pyruvate oxidase, encoded by k141_229_76.
- L-Lactate + Ubiquinone-8 -> Pyruvate + Ubiquinol-8 in the cytosol. L-Lactate dehydrogenase (ubiquinone) (EC 1.1.2.3), encoded by k141_158_60 or (k141_105_180 and k141_105_181 and k141_105_182).
- 4 H+ [cytosol] + Nicotinamide adenine dinucleotide - reduced [cytosol] + Ubiquinone-8 [cytosol] -> 3 H+ [periplasm] + Nicotinamide adenine dinucleotide [cytosol] + Ubiquinol-8 [cytosol]. NADH dehydrogenase (ubiquinone-8 & 3 protons) (periplasm) (EC 1.6.5.3), encoded by (k141_159_188 and k141_159_189 and k141_159_190 and k141_159_191 and k141_159_192 and k141_159_194 and k141_159_195 and k141_159_196 and k141_159_197 and k141_159_198 and k141_159_199) or (k141_159_188 and k141_159_189 and k141_159_190 and k141_159_191 and k141_159_192 and k141_159_193 and k141_159_194 and k141_159_195 and k141_159_196 and k141_159_197 and k141_159_198 and k141_159_199 and k141_159_200).
- H+ + Nicotinamide adenine dinucleotide - reduced + Ubiquinone-8 -> Nicotinamide adenine dinucleotide + Ubiquinol-8 in the cytosol. NADH dehydrogenase (ubiquinone-8 ), encoded by k141_122_48 or k141_159_200 or k141_169_213 or k141_177_72 or k141_63_14 or (k141_159_188 and k141_159_189 and k141_159_190 and k141_159_191 and k141_159_192 and k141_159_193 and k141_159_194 and k141_159_195 and k141_159_196 and k141_159_197 and k141_159_198 and k141_159_199 and k141_159_200 and k141_172_132) or (k141_159_188 and k141_159_189 and k141_159_190 and k141_159_191 and k141_159_192 and k141_159_193 and k141_159_194 and k141_159_195 and k141_159_196 and k141_159_197 and k141_159_198 and k141_159_199 and k141_159_200 and k141_63_14).
- H+ + Nicotinamide adenine dinucleotide phosphate - reduced + Ubiquinone-8 -> Nicotinamide adenine dinucleotide phosphate + Ubiquinol-8 in the cytosol. NADPH Quinone Reductase (Ubiquinone-8), encoded by k141_128_21 or k141_174_149.
- Nicotinamide adenine dinucleotide + Nicotinamide adenine dinucleotide phosphate - reduced -> Nicotinamide adenine dinucleotide - reduced + Nicotinamide adenine dinucleotide phosphate in the cytosol. NAD transhydrogenase (EC 1.6.1.1, 1.6.1.2, 1.6.1.3), encoded by k141_172_132 or k141_19_9 or (k141_19_10 and k141_19_9).
- 2 H+ [cytosol] + Nitrate [cytosol] + Ubiquinol-8 [cytosol] -> H2O [cytosol] + 2 H+ [extracellular space] + Nitrite [cytosol] + Ubiquinone-8 [cytosol]. Nitrate reductase (Ubiquinol-8), encoded by k141_67_11 or (k141_36_29 and k141_36_30 and k141_36_32).
- 5 H+ + 3 Nicotinamide adenine dinucleotide - reduced + Nitrite -> 2 H2O + 3 Nicotinamide adenine dinucleotide + Ammonium in the cytosol. Nitrite Reductase (NADH) (EC 1.7.1.15, 1.7.1.4), encoded by k141_59_186 or (k141_59_185 and k141_59_186).
- 2 H+ [cytosol] + Nitrate [cytosol] + Ubiquinol-8 [cytosol] -> H2O [cytosol] + 2 H+ [periplasm] + Nitrite [cytosol] + Ubiquinone-8 [cytosol]. Nitrate reductase (Ubiquinol-8) (periplasm), encoded by (k141_36_29 and k141_36_30 and k141_36_31 and k141_36_32) or (k141_36_29 and k141_67_7 and k141_67_8 and k141_67_9).
- ATP + Phosphate -> ADP + Diphosphate in the cytosol. Polyphosphate kinase, encoded by k141_159_7.
- ATP + Diphosphate -> ADP + Inorganic triphosphate in the cytosol. Polyphosphate kinase, encoded by k141_159_7.
- 2 O2 + Ubiquinol-8 -> 2 H+ + 2 Superoxide anion + Ubiquinone-8 in the cytosol. Quinol monooxygenase (Ubiquinol-8), encoded by k141_128_22.
- Flavin adenine dinucleotide reduced + Ubiquinone-8 -> Flavin adenine dinucleotide oxidized + Ubiquinol-8 in the cytosol. Succinate dehyrdogenase, encoded by k141_169_209 or (k141_57_84 and k141_57_85 and k141_57_86 and k141_57_87).
- Ubiquinone-8 + Succinate -> Fumarate + Ubiquinol-8 in the cytosol. Succinate dehydrogenase (irreversible), encoded by (k141_57_84 and k141_57_85) or (k141_57_84 and k141_57_85 and k141_57_87) or (k141_57_84 and k141_57_85 and k141_57_86 and k141_57_87).
- Ubiquinol-8 [cytosol] + Tetrathionate [periplasm] -> 2 H+ [periplasm] + Ubiquinone-8 [cytosol] + 2 Thiosulfate [periplasm]. Tetrathionate Dehydrogenase ubiquinone 8  periplasm, encoded by k141_174_127.
- 2 H+ [periplasm] + Menaquinol 8 [cytosol] + Thiosulfate [periplasm] -> Hydrogen sulfide [periplasm] + 2 H+ [cytosol] + Menaquinone 8 [cytosol] + Sulfite [periplasm]. Thiosulfate Dehydrogenase menaquinone 8  periplasm, encoded by k141_166_59 and k141_166_60 and k141_229_98.
- Formate [periplasm] + 2 H+ [cytosol] + Menaquinone 8 [cytosol] -> CO2 [periplasm] + H+ [periplasm] + Menaquinol 8 [cytosol]. Formate Dehydrogenase (menaquinone-8) (periplasm), encoded by (k141_172_23 and k141_172_24) or (k141_172_23 and k141_172_24 and k141_172_25) or (k141_172_23 and k141_172_24 and k141_36_22) or (k141_36_20 and k141_36_21 and k141_36_22).
- 2 H+ [cytosol] + Menaquinol 8 [cytosol] + 0.5 O2 [cytosol] -> H2O [cytosol] + 2 H+ [periplasm] + Menaquinone 8 [cytosol]. Cytochrome oxidase bd (menaquinol-8: 2 protons) (periplasm), encoded by (k141_177_89 and k141_177_90) or (k141_57_66 and k141_57_67) or (k141_229_90 and k141_229_91 and k141_57_66 and k141_57_67).
- Formate [periplasm] + 2 H+ [cytosol] + Menaquinone 8 [cytosol] -> CO2 [cytosol] + H+ [periplasm] + Menaquinol 8 [cytosol]. Formate Dehydrogenase (menaquinone-8) (periplasm) (EC 1.2.2.1), encoded by (k141_172_23 and k141_172_24 and k141_172_25) or (k141_36_20 and k141_36_21 and k141_36_22).
- Dimethyl sulfoxide [periplasm] + Menaquinol 8 [cytosol] -> Dimethyl sulfide [periplasm] + H2O [periplasm] + Menaquinone 8 [cytosol]. Dimethyl sulfoxide reductase (Menaquinol 8) (periplasm), encoded by k141_166_263 or k141_229_99 or (k141_166_263 and k141_166_264) or (k141_229_98 and k141_229_99) or (k141_229_100 and k141_229_98 and k141_229_99) or (k141_19_22 and k141_19_24 and k141_19_25 and k141_229_99).
- Glycerol 3-phosphate + Menaquinone 8 -> Dihydroxyacetone phosphate + Menaquinol 8 in the cytosol. Glycerol-3-phosphate dehydrogenase (menaquinone-8), encoded by k141_59_131 or (k141_222_5 and k141_222_6) or (k141_222_5 and k141_222_6 and k141_222_7).
- 2 H+ [cytosol] + Menaquinol 8 [cytosol] + Nitrate [cytosol] -> H2O [cytosol] + 2 H+ [extracellular space] + Menaquinone 8 [cytosol] + Nitrite [cytosol]. Nitrate reductase (Menaquinol-8), encoded by k141_36_29 and k141_36_30 and k141_36_32 and k141_67_11.
- Hydrogen [cytosol] + 2 H+ [cytosol] + Menaquinone 8 [cytosol] -> 2 H+ [periplasm] + Menaquinol 8 [cytosol]. Hydrogenase (menaquinone8: 2 protons) (periplasm), encoded by (k141_156_66 and k141_156_69) or (k141_177_95 and k141_177_96) or (k141_177_94 and k141_177_95 and k141_177_96) or (k141_156_66 and k141_156_67 and k141_156_68 and k141_156_69).
- 2 H+ [cytosol] + Menaquinol 8 [cytosol] + Nitrate [cytosol] -> H2O [cytosol] + 2 H+ [periplasm] + Menaquinone 8 [cytosol] + Nitrite [cytosol]. Nitrate reductase (Menaquinol-8) (periplasm), encoded by (k141_36_29 and k141_67_9) or (k141_36_29 and k141_67_7 and k141_67_9) or (k141_36_29 and k141_36_30 and k141_36_31 and k141_36_32) or (k141_36_29 and k141_67_7 and k141_67_8 and k141_67_9).
- L-Lactate + Menaquinone 8 -> Menaquinol 8 + Pyruvate in the cytosol. L-Lactate dehydrogenase (menaquinone) (EC 1.1.2.3), encoded by k141_158_60 or (k141_105_180 and k141_105_181 and k141_105_182).
- Menaquinol 8 + 2 O2 -> 2 H+ + Menaquinone 8 + 2 Superoxide anion in the cytosol. Quinol monooxygenase (menaquinol 8), encoded by k141_128_22.
- H+ + Menaquinone 8 + Nicotinamide adenine dinucleotide - reduced -> Menaquinol 8 + Nicotinamide adenine dinucleotide in the cytosol. NADH dehydrogenase (menaquinone-8 & 0 protons), encoded by k141_122_48 or k141_169_213 or k141_177_72 or k141_63_14 or (k141_159_189 and k141_159_190 and k141_159_192 and k141_159_193 and k141_159_196 and k141_159_197 and k141_159_198 and k141_159_199 and k141_159_200 and k141_96_281) or (k141_159_188 and k141_159_189 and k141_159_190 and k141_159_191 and k141_159_192 and k141_159_193 and k141_159_194 and k141_159_195 and k141_159_196 and k141_159_197 and k141_159_198 and k141_159_199 and k141_159_200 and k141_172_132) or (k141_159_188 and k141_159_189 and k141_159_190 and k141_159_191 and k141_159_192 and k141_159_193 and k141_159_194 and k141_159_195 and k141_159_196 and k141_159_197 and k141_159_198 and k141_159_199 and k141_159_200 and k141_63_14).
- Menaquinol 8 [cytosol] + Tetrathionate [periplasm] -> 2 H+ [periplasm] + Menaquinone 8 [cytosol] + 2 Thiosulfate [periplasm]. Tetrathionate Dehydrogenase menaquinone 8  periplasm, encoded by k141_174_127.
- 4 H+ [cytosol] + Menaquinone 8 [cytosol] + Nicotinamide adenine dinucleotide - reduced [cytosol] -> 3 H+ [periplasm] + Menaquinol 8 [cytosol] + Nicotinamide adenine dinucleotide [cytosol]. NADH dehydrogenase (menaquinone-8 & 3 protons) (periplasm) (EC 1.6.5.3), encoded by (k141_159_188 and k141_159_189 and k141_159_190 and k141_159_191 and k141_159_192 and k141_159_194 and k141_159_195 and k141_159_196 and k141_159_197 and k141_159_198 and k141_159_199) or (k141_159_188 and k141_159_189 and k141_159_190 and k141_159_191 and k141_159_192 and k141_159_193 and k141_159_194 and k141_159_195 and k141_159_196 and k141_159_197 and k141_159_198 and k141_159_199 and k141_159_200).
- H+ [periplasm] + Menaquinol 8 [cytosol] + Trimethylamine N-oxide [periplasm] -> H2O [periplasm] + Menaquinone 8 [cytosol] + Trimethylamine [periplasm]. Trimethylamine N-oxide reductase (menaquinol 8) (periplasm), encoded by k141_166_263 or (k141_166_263 and k141_166_264) or (k141_177_79 and k141_177_80).
- H+ + Menaquinone 8 + Nicotinamide adenine dinucleotide phosphate - reduced -> Menaquinol 8 + Nicotinamide adenine dinucleotide phosphate in the cytosol. NADPH Quinone Reductase (Menaquinone-8), encoded by k141_128_21 or k141_177_72 or (k141_159_193 and k141_159_41).
- 2-Demethylmenaquinol 8 [cytosol] + 2 H+ [periplasm] + Thiosulfate [periplasm] -> 2-Demethylmenaquinone 8 [cytosol] + Hydrogen sulfide [periplasm] + 2 H+ [cytosol] + Sulfite [periplasm]. Thiosulfate Dehydrogenase Demethylmenaquinol 8  periplasm, encoded by k141_166_59 and k141_166_60 and k141_229_98.
- 2-Demethylmenaquinone 8 + Glycerol 3-phosphate -> 2-Demethylmenaquinol 8 + Dihydroxyacetone phosphate in the cytosol. Glycerol-3-phosphate dehydrogenase (demethylmenaquinone-8) (EC 1.1.99.5), encoded by (k141_222_5 and k141_222_6) or (k141_222_5 and k141_222_6 and k141_222_7).
- 2-Demethylmenaquinol 8 [cytosol] + Dimethyl sulfoxide [periplasm] -> 2-Demethylmenaquinone 8 [cytosol] + Dimethyl sulfide [periplasm] + H2O [periplasm]. Dimethyl sulfoxide reductase (Demethylmenaquinol 8) (periplasm), encoded by k141_166_263 or k141_229_99 or (k141_166_263 and k141_166_264) or (k141_229_98 and k141_229_99) or (k141_229_100 and k141_229_98 and k141_229_99).
- 2-Demethylmenaquinone 8 [cytosol] + Hydrogen [cytosol] + 2 H+ [cytosol] -> 2-Demethylmenaquinol 8 [cytosol] + 2 H+ [periplasm]. Hydrogenase (Demethylmenaquinone-8: 2 protons) (periplasm) (EC 1.18.99.1), encoded by (k141_156_66 and k141_156_69) or (k141_177_95 and k141_177_96) or (k141_177_94 and k141_177_95 and k141_177_96) or (k141_156_66 and k141_156_67 and k141_156_68 and k141_156_69).
- 2-Demethylmenaquinol 8 [cytosol] + Tetrathionate [periplasm] -> 2-Demethylmenaquinone 8 [cytosol] + 2 H+ [periplasm] + 2 Thiosulfate [periplasm]. Tetrathionate Dehydrogenase Demethylmenaquinol 8 periplasm, encoded by k141_174_127.
- 2-Demethylmenaquinone 8 [cytosol] + 4 H+ [cytosol] + Nicotinamide adenine dinucleotide - reduced [cytosol] -> 2-Demethylmenaquinol 8 [cytosol] + 3 H+ [periplasm] + Nicotinamide adenine dinucleotide [cytosol]. NADH dehydrogenase (demethylmenaquinone-8 & 3 protons) (periplasm) (EC 1.6.5.3), encoded by (k141_159_188 and k141_159_189 and k141_159_190 and k141_159_191 and k141_159_192 and k141_159_194 and k141_159_195 and k141_159_196 and k141_159_197 and k141_159_198 and k141_159_199) or (k141_159_188 and k141_159_189 and k141_159_190 and k141_159_191 and k141_159_192 and k141_159_193 and k141_159_194 and k141_159_195 and k141_159_196 and k141_159_197 and k141_159_198 and k141_159_199 and k141_159_200).
- 2-Demethylmenaquinol 8 [cytosol] + H+ [periplasm] + Trimethylamine N-oxide [periplasm] -> 2-Demethylmenaquinone 8 [cytosol] + H2O [periplasm] + Trimethylamine [periplasm]. Trimethylamine N-oxide reductase (demethylmenaquinol 8) (periplasm), encoded by k141_166_263 or (k141_166_263 and k141_166_264) or (k141_177_79 and k141_177_80).
- 2-Demethylmenaquinone 8 + H+ + Nicotinamide adenine dinucleotide - reduced -> 2-Demethylmenaquinol 8 + Nicotinamide adenine dinucleotide in the cytosol. NADH dehydrogenase (demethylmenaquinone-8 & 0 protons), encoded by k141_122_48 or k141_169_213 or k141_177_72 or k141_63_14 or (k141_159_189 and k141_159_190 and k141_159_192 and k141_159_193 and k141_159_196 and k141_159_197 and k141_159_198 and k141_159_199 and k141_159_200 and k141_96_281) or (k141_159_188 and k141_159_189 and k141_159_190 and k141_159_191 and k141_159_192 and k141_159_193 and k141_159_194 and k141_159_195 and k141_159_196 and k141_159_197 and k141_159_198 and k141_159_199 and k141_159_200 and k141_172_132) or (k141_159_188 and k141_159_189 and k141_159_190 and k141_159_191 and k141_159_192 and k141_159_193 and k141_159_194 and k141_159_195 and k141_159_196 and k141_159_197 and k141_159_198 and k141_159_199 and k141_159_200 and k141_63_14).
- 2-Demethylmenaquinone 8 + H+ + Nicotinamide adenine dinucleotide phosphate - reduced -> 2-Demethylmenaquinol 8 + Nicotinamide adenine dinucleotide phosphate in the cytosol. NADPH Quinone Reductase (2-Demethylmenaquinone-8), encoded by k141_128_21.
- 2 H+ [periplasm] + Ubiquinol-8 [cytosol] + Thiosulfate [periplasm] -> Hydrogen sulfide [periplasm] + 2 H+ [cytosol] + Ubiquinone-8 [cytosol] + Sulfite [periplasm]. Thiosulfate Dehydrogenase ubiquinone 8  periplasm, encoded by k141_166_59 and k141_166_60 and k141_229_98.
- 2 H+ [extracellular space] + Nicotinamide adenine dinucleotide - reduced [cytosol] + Nicotinamide adenine dinucleotide phosphate [cytosol] -> 2 H+ [cytosol] + Nicotinamide adenine dinucleotide [cytosol] + Nicotinamide adenine dinucleotide phosphate - reduced [cytosol]. NAD(P) transhydrogenase (EC 1.6.1.1), encoded by k141_172_132.
- 2 H+ [periplasm] + Nicotinamide adenine dinucleotide - reduced [cytosol] + Nicotinamide adenine dinucleotide phosphate [cytosol] -> 2 H+ [cytosol] + Nicotinamide adenine dinucleotide [cytosol] + Nicotinamide adenine dinucleotide phosphate - reduced [cytosol]. NAD(P) transhydrogenase (periplasm) (EC 1.6.1.1), encoded by k141_172_132 or (k141_19_10 and k141_19_9).
- H+ + Nicotinamide adenine dinucleotide phosphate - reduced + Oxidized thioredoxin -> Nicotinamide adenine dinucleotide phosphate + Reduced thioredoxin in the cytosol. Thioredoxin reductase (NADPH) (EC 1.6.4.5, 1.8.1.9), encoded by k141_187_65 or k141_18_6 or k141_190_14 or k141_229_92 or k141_57_182 or k141_59_32 or (k141_187_65 and k141_229_92) or (k141_187_65 and k141_59_32) or (k141_18_6 and k141_229_92).
- Ubiquinol-8 [cytosol] + Trithionate [extracellular space] -> 4 H+ [cytosol] + Ubiquinone-8 [cytosol] + Sulfite [extracellular space] + Thiosulfate [extracellular space]. Trithionate Reductase, encoded by k141_174_127.
- L-Carnitine + Crotonobetainyl-CoA <-> L-Carnitinyl-CoA + Crotonobetaine in the cytosol. Crotonobetainyl-CoA: carnitine CoA transferase (EC 2.8.3.21), encoded by k141_169_205.
- L-Carnitinyl-CoA <-> Crotonobetainyl-CoA + H2O in the cytosol. Carnityl-CoA dehydratse (EC 4.2.1.149), encoded by k141_169_203.